blankName (saracardoso/Metabolic_Models): Chondroitin / heparan sulfate biosynthesis
Organism: Homo sapiens
45 reactions and 44 genes.

1. MAR07200, EC 2.4.2.26
   [protein]-L-serine + UDP-xylose -> H+ + UDP + Xyl-L-Ser-[protein]  (endoplasmic reticulum)
   Genes: XYLT2 or XYLT1

2. MAR07202, EC 2.4.1.133
   UDP-galactose + Xyl-L-Ser-[protein] -> Gal-Xyl-L-Ser-[protein] + H+ + UDP  (Golgi apparatus)
   Genes: B4GALT7

3. MAR07203, EC 2.4.1.134
   Gal-Xyl-L-Ser-[protein] + UDP-galactose -> Gal2-Xyl-L-Ser-[protein] + H+ + UDP  (Golgi apparatus)
   Genes: B3GALT6

4. MAR07205, EC 2.4.1.135
   Gal2-Xyl-L-Ser-[protein] + UDP-glucuronate -> 3-beta-D-glucuronosyl-3-beta-D-galactosyl-4-beta-D-galactosyl-O-beta-D-xylosylprotein + H+ + UDP  (Golgi apparatus)
   Genes: B3GAT1 or B3GAT2 or B3GAT3

5. MAR07206, EC 2.4.1.174
   3-beta-D-glucuronosyl-3-beta-D-galactosyl-4-beta-D-galactosyl-O-beta-D-xylosylprotein + UDP-N-acetyl-D-galactosamine -> chondroitin sulfate precursor (GalNAc-GlcA-(Gal)2-Xyl-L-Ser (protein)) + H+ + UDP  (Golgi apparatus)
   Genes: CSGALNACT1 or CSGALNACT2

6. MAR07491, EC 2.8.2.5, 2.8.2.35
   chondroitin sulfate precursor (GalNAc-GlcA-(Gal)2-Xyl-L-Ser (protein)) + 2 PAPS -> chondroitin sulfate A (GalNAc4S-GlcA), B (IdoA2S-GalNAc4S), and E (GalNAc4,6diS-GlcA), precursor 1 + 2 H+ + 2 PAP  (Golgi apparatus)
   Genes: CHST12 or CHST14 or CHST11 or CHST13

7. MAR07492, EC 2.8.2.17
   chondroitin sulfate A (GalNAc4S-GlcA), B (IdoA2S-GalNAc4S), and E (GalNAc4,6diS-GlcA), precursor 1 + 2 PAPS -> chondroitin sulfate E (GalNAc4,6diS-GlcA), precursor 2 + 2 H+ + 2 PAP  (Golgi apparatus)
   Genes: CHST7 Closed in the default model.

8. MAR07493, EC 2.4.1.175, 2.4.1.226
   chondroitin sulfate E (GalNAc4,6diS-GlcA), precursor 2 + UDP-glucuronate -> chondroitin sulfate E (GalNAc4,6diS-GlcA), precursor 3 + H+ + UDP  (Golgi apparatus)
   Genes: CHPF2 or CHPF or CHSY1 or CHSY3 Closed in the default model.

9. MAR07494, EC 2.4.1.226
   chondroitin sulfate E (GalNAc4,6diS-GlcA), precursor 3 + UDP-N-acetylglucosamine -> chondroitin sulfate E (GalNAc4,6diS-GlcA), precursor 4 + H+ + UDP  (Golgi apparatus)
   Genes: CHPF or CHSY1 or CSGALNACT1 or CSGALNACT2 or CHSY3 Closed in the default model.

10. MAR07551
   chondroitin sulfate E (GalNAc4,6diS-GlcA), precursor 4 + PAPS -> chondroitin sulfate E (GalNAc4,6diS-GlcA), precursor 5a + H+ + PAP  (Golgi apparatus)
   Genes: CHST12 or CHST14 or CHST11 or CHST13 Closed in the default model.

11. MAR07553, EC 2.8.2.17
   chondroitin sulfate E (GalNAc4,6diS-GlcA), precursor 5a + PAPS -> chondroitin sulfate E (GalNAc4,6diS-GlcA) proteoglycan + H+ + PAP  (Golgi apparatus)
   Genes: CHST7 Closed in the default model.

12. MAR07552, EC 2.8.2.17, 2.8.2.33
   chondroitin sulfate E (GalNAc4,6diS-GlcA), precursor 4 + PAPS -> chondroitin sulfate E (GalNAc4,6diS-GlcA), precursor 5b + H+ + PAP  (Golgi apparatus)
   Genes: CHST3 or CHST7 or CHST15 Closed in the default model.

13. MAR07554
   chondroitin sulfate E (GalNAc4,6diS-GlcA), precursor 5b + PAPS -> chondroitin sulfate E (GalNAc4,6diS-GlcA) proteoglycan + H+ + PAP  (Golgi apparatus)
   Evidence: PMID 10956661 Closed in the default model.

14. MAR07495, EC 2.4.1.175, 2.4.1.226
   chondroitin sulfate A (GalNAc4S-GlcA), B (IdoA2S-GalNAc4S), and E (GalNAc4,6diS-GlcA), precursor 1 + UDP-glucuronate -> chondroitin sulfate A (GalNAc4S-GlcA) and B (IdoA2S-GalNAc4S), precursor 2 + H+ + UDP  (Golgi apparatus)
   Genes: CHPF2 or CHPF or CHSY1 or CHSY3

15. MAR07496, EC 2.4.1.226
   chondroitin sulfate A (GalNAc4S-GlcA) and B (IdoA2S-GalNAc4S), precursor 2 + UDP-N-acetylglucosamine -> chondroitin sulfate A (GalNAc4S-GlcA) and B (IdoA2S-GalNAc4S), precursor 3 + H+ + UDP  (Golgi apparatus)
   Genes: CHPF or CHSY1 or CSGALNACT1 or CSGALNACT2 or CHSY3

16. MAR07497
   chondroitin sulfate A (GalNAc4S-GlcA) and B (IdoA2S-GalNAc4S), precursor 3 -> chondroitin sulfate B (IdoA2S-GalNAc4S), precursor 4  (Golgi apparatus) Closed in the default model.

17. MAR07509, EC 2.8.2.5, 2.8.2.35
   chondroitin sulfate B (IdoA2S-GalNAc4S), precursor 4 + PAPS -> chondroitin sulfate B (IdoA2S-GalNAc4s), precursor 5 + H+ + PAP  (Golgi apparatus)
   Genes: CHST12 or CHST14 or CHST11 or CHST13 Closed in the default model.

18. MAR07510, EC 5.1.3.19, 2.8.2.-
   chondroitin sulfate B (IdoA2S-GalNAc4s), precursor 5 + PAPS -> chondroitin sulfate B - dermatan sulfate (IdoA2S-GalNAc4S) proteoglycan + H+ + PAP  (Golgi apparatus)
   Genes: DSE or UST Closed in the default model.

19. MAR07498
   chondroitin sulfate A (GalNAc4S-GlcA) and B (IdoA2S-GalNAc4S), precursor 3 + PAPS -> chondroitin sulfate A (GalNAc4S-GlcA) proteoglycan + H+ + PAP  (Golgi apparatus)
   Genes: CHST12 or CHST14 or CHST11 or CHST13

20. MAR07519, EC 2.8.2.17, 2.8.2.33
   chondroitin sulfate precursor (GalNAc-GlcA-(Gal)2-Xyl-L-Ser (protein)) + 2 PAPS -> chondroitin sulfate C (GalNAc6S-GlcA) and D (GlcNAc6S-GlcA2S), precursor 1 + 2 H+ + 2 PAP  (Golgi apparatus)
   Genes: CHST3 or CHST7 or CHST15 Closed in the default model.

21. MAR07490
   chondroitin sulfate C (GalNAc6S-GlcA) and D (GlcNAc6S-GlcA2S), precursor 1 + 2 PAPS -> chondroitin sulfate E (GalNAc4,6diS-GlcA), precursor 2 + 2 H+ + 2 PAP  (Golgi apparatus) Closed in the default model.

22. MAR07520, EC 2.4.1.175, 2.4.1.226
   chondroitin sulfate C (GalNAc6S-GlcA) and D (GlcNAc6S-GlcA2S), precursor 1 + UDP-glucuronate -> chondroitin sulfate C (GalNAc6S-GlcA), precursor 2 + H+ + UDP  (Golgi apparatus)
   Genes: CHPF2 or CHPF or CHSY1 or CHSY3 Closed in the default model.

23. MAR07521, EC 2.4.1.226
   chondroitin sulfate C (GalNAc6S-GlcA), precursor 2 + UDP-N-acetylglucosamine -> chondroitin sulfate C (GalNAc6S-GlcA), precursor 3 + H+ + UDP  (Golgi apparatus)
   Genes: CHPF or CHSY1 or CSGALNACT1 or CSGALNACT2 or CHSY3 Closed in the default model.

24. MAR07522, EC 2.8.2.17, 2.8.2.33
   chondroitin sulfate C (GalNAc6S-GlcA), precursor 3 + PAPS -> chondroitin sulfate C (GalNAc6S-GlcA) proteoglycan + H+ + PAP  (Golgi apparatus)
   Genes: CHST3 or CHST7 or CHST15 Closed in the default model.

25. MAR07534, EC 2.8.2.-
   chondroitin sulfate C (GalNAc6S-GlcA) and D (GlcNAc6S-GlcA2S), precursor 1 + PAPS -> chondroitin sulfate D (GlcNAc6S-GlcA2S) precursor 2 + H+ + PAP  (Golgi apparatus)
   Genes: UST Closed in the default model.

26. MAR07535, EC 2.4.1.175, 2.4.1.226
   chondroitin sulfate D (GlcNAc6S-GlcA2S) precursor 2 + UDP-glucuronate -> chondroitin sulfate D (GlcNAc6S-GlcA2S), precursor 3 + H+ + UDP  (Golgi apparatus)
   Genes: CHPF2 or CHPF or CHSY1 or CHSY3 Closed in the default model.

27. MAR07536, EC 2.4.1.226
   chondroitin sulfate D (GlcNAc6S-GlcA2S), precursor 3 + UDP-N-acetylglucosamine -> chondroitin sulfate D (GlcNAc6S-GlcA2S), precursor 4 + H+ + UDP  (Golgi apparatus)
   Genes: CHPF or CHSY1 or CSGALNACT1 or CSGALNACT2 or CHSY3 Closed in the default model.

28. MAR07537, EC 2.8.2.17, 2.8.2.33
   chondroitin sulfate D (GlcNAc6S-GlcA2S), precursor 4 + PAPS -> chondroitin sulfate D (GlcNAc6S-GlcA2S), precursor 5 + H+ + PAP  (Golgi apparatus)
   Genes: CHST3 or CHST7 or CHST15 Closed in the default model.

29. MAR07538, EC 2.8.2.-
   chondroitin sulfate D (GlcNAc6S-GlcA2S), precursor 5 + PAPS -> chondroitin sulfate D (GlcNAc6S-GlcA2S) proteoglycan + H+ + PAP  (Golgi apparatus)
   Genes: UST Closed in the default model.

30. MAR07207, EC 2.4.1.223
   3-beta-D-glucuronosyl-3-beta-D-galactosyl-4-beta-D-galactosyl-O-beta-D-xylosylprotein + UDP-N-acetylglucosamine -> H+ + heparan sulfate, precursor 1 + UDP  (Golgi apparatus)
   Genes: EXTL3 or EXTL2

31. MAR07208, EC 2.4.1.224, 2.4.1.225
   heparan sulfate, precursor 1 + UDP-glucuronate -> H+ + heparan sulfate, precursor 2 + UDP  (Golgi apparatus)
   Genes: EXT2 and EXT1

32. MAR07209, EC 2.4.1.223, 2.4.1.224, 2.4.1.225
   heparan sulfate, precursor 2 + UDP-N-acetylglucosamine -> H+ + heparan sulfate, precursor 3 + UDP  (Golgi apparatus)
   Genes: (EXT2 and EXT1) or EXTL3 or EXTL1

33. MAR07210, EC 2.4.1.224, 2.4.1.225
   heparan sulfate, precursor 3 + UDP-glucuronate -> H+ + heparan sulfate, precursor 4 + UDP  (Golgi apparatus)
   Genes: EXT2 and EXT1

34. MAR07211, EC 2.4.1.223, 2.4.1.224, 2.4.1.225
   heparan sulfate, precursor 4 + UDP-N-acetylglucosamine -> H+ + heparan sulfate, precursor 5 + UDP  (Golgi apparatus)
   Genes: (EXT2 and EXT1) or EXTL3 or EXTL1

35. MAR07212, EC 2.4.1.224, 2.4.1.225
   heparan sulfate, precursor 5 + UDP-glucuronate -> H+ + heparan sulfate, precursor 6 + UDP  (Golgi apparatus)
   Genes: EXT2 and EXT1

36. MAR07213, EC 2.4.1.223, 2.4.1.224, 2.4.1.225
   heparan sulfate, precursor 6 + UDP-N-acetylglucosamine -> H+ + heparan sulfate, precursor 7 + UDP  (Golgi apparatus)
   Genes: (EXT2 and EXT1) or EXTL3 or EXTL1

37. MAR07214, EC 2.4.1.224, 2.4.1.225
   heparan sulfate, precursor 7 + UDP-glucuronate -> H+ + heparan sulfate, precursor 8 + UDP  (Golgi apparatus)
   Genes: EXT2 and EXT1

38. MAR07215, EC 2.4.1.223, 2.4.1.224, 2.4.1.225
   heparan sulfate, precursor 8 + UDP-N-acetylglucosamine -> H+ + heparan sulfate, precursor 9 + UDP  (Golgi apparatus)
   Genes: (EXT2 and EXT1) or EXTL3 or EXTL1

39. MAR07216, EC 2.8.2.8
   4 H2O + heparan sulfate, precursor 9 + 4 PAPS -> 4 acetate + 4 H+ + heparan sulfate, precursor 10 + 4 PAP  (Golgi apparatus)
   Genes: NDST1 or NDST4 or NDST3 or NDST2 or ENSG00000272916

40. MAR07217, EC 5.1.3.17
   heparan sulfate, precursor 10 -> heparan sulfate, precursor 11  (Golgi apparatus)
   Genes: GLCE

41. MAR07218, EC 2.8.2.-
   heparan sulfate, precursor 11 + 2 PAPS -> 2 H+ + heparan sulfate, precursor 12 + 2 PAP  (Golgi apparatus)
   Genes: HS2ST1

42. MAR07219, EC 2.8.2.-
   heparan sulfate, precursor 12 + 3 PAPS -> 3 H+ + heparan sulfate, precursor 13 + 3 PAP  (Golgi apparatus)
   Genes: HS6ST1 or HS6ST2 or HS6ST3

43. MAR07220, EC 2.8.2.23
   heparan sulfate, precursor 13 + PAPS -> H+ + heparan sulfate, precursor 14 + PAP  (Golgi apparatus)
   Genes: HS3ST1 or HS3ST4 or HS3ST5

44. MAR07221, EC 2.8.2.23, 2.8.2.29
   heparan sulfate, precursor 14 + PAPS -> H+ + heparan sulfate, precursor 15 + PAP  (Golgi apparatus)
   Genes: HS3ST2 or HS3ST4 or HS3ST5

45. MAR07222, EC 2.8.2.23, 2.8.2.30
   heparan sulfate, precursor 15 + PAPS -> H+ + heparan sulfate proteoglycan + PAP  (Golgi apparatus)
   Genes: HS3ST1 or HS3ST3B1 or HS3ST3A1 or HS3ST6 or HS3ST4 or HS3ST5

Genes: XYLT2, XYLT1, B4GALT7, B3GALT6, B3GAT1, B3GAT2, B3GAT3, CSGALNACT1, CSGALNACT2, EXTL3, EXTL2, EXT2, EXT1, EXTL1, NDST1, NDST4, NDST3, NDST2, ENSG00000272916, GLCE, HS2ST1, HS6ST1, HS6ST2, HS6ST3, HS3ST1, HS3ST4, HS3ST5, HS3ST2, HS3ST3B1, HS3ST3A1, HS3ST6, CHST12, CHST14, CHST11, CHST13, CHST7, CHPF2, CHPF, CHSY1, CHSY3, DSE, UST, CHST3, CHST15